L-Arabinose/Arabitol and D-Xylose/D,L-Xylulose/Xylitol metabolism in Aspergillus oryzae
Subsystem of all_models_refined (auz107/DS_Lab), a genome-scale metabolic model of Aspergillus oryzae. It holds 37 reactions and 27 genes.

- ATP_C10H16N5O13P3 + D-ribulose_C5H10O5 => ADP_C10H15N5O10P2 + D-ribulose 5-phosphate_C5H11O8P. D-ribulokinase, encoded by AO090020000646.
- ATP_C10H16N5O13P3 + D-ribulose_C5H10O5 => ADP_C10H15N5O10P2 + D-ribulose 5-phosphate_C5H11O8P. D-ribulokinase, encoded by AO090206000019.
- ATP_C10H16N5O13P3 + L-ribulose_C5H10O5 => ADP_C10H15N5O10P2 + L-ribulose 5-phosphate_C5H11O8P. D-ribulokinase, encoded by AO090020000646.
- L-ribulose 5-phosphate_C5H11O8P <=> D-xylulose 5-phosphate_C5H11O8P. L-ribulose-5-phosphate 4-epimerase, encoded by AO090009000063.
- formaldehyde_CH2O + D-xylulose 5-phosphate_C5H11O8P <=> glycerone_C3H6O3 + D-glyceraldehyde 3-phosphate_C3H7O6P. Transketolase, encoded by AO090012000526.
- formaldehyde_CH2O + D-xylulose 5-phosphate_C5H11O8P <=> glycerone_C3H6O3 + D-glyceraldehyde 3-phosphate_C3H7O6P. Transketolase, encoded by AO090023000345.
- formaldehyde_CH2O + D-xylulose 5-phosphate_C5H11O8P <=> glycerone_C3H6O3 + D-glyceraldehyde 3-phosphate_C3H7O6P. Transketolase, encoded by AO090001000322.
- L-ribulose 5-phosphate_C5H11O8P <=> D-xylulose 5-phosphate_C5H11O8P. L-ribulose-5-phosphate 4-epimerase, encoded by AO090026000216.
- L-ribulose 5-phosphate_C5H11O8P <=> D-xylulose 5-phosphate_C5H11O8P. L-ribulose-5-phosphate 4-epimerase, encoded by AO090701000461.
- ATP_C10H16N5O13P3 + L-ribulose_C5H10O5 => ADP_C10H15N5O10P2 + L-ribulose 5-phosphate_C5H11O8P. D-ribulokinase, encoded by AO090206000019.
- L-xylulose_C5H10O5 + NADPH_C21H30N7O17P3 <=> xylitol_C5H12O5 + NADP(+)_C21H28N7O17P3. L-xylulose reductase, encoded by AO090012000287.
- L-xylulose_C5H10O5 + NADPH_C21H30N7O17P3 <=> xylitol_C5H12O5 + NADP(+)_C21H28N7O17P3. L-xylulose reductase, encoded by AO090020000558.
- L-xylulose_C5H10O5 + NADPH_C21H30N7O17P3 <=> xylitol_C5H12O5 + NADP(+)_C21H28N7O17P3. L-xylulose reductase, encoded by AO090103000206.
- NADPH_C21H30N7O17P3 + D-xylose_C5H10O5 <=> xylitol_C5H12O5 + NADP(+)_C21H28N7O17P3. Xylose reductase, encoded by AO090003000859.
- NADPH_C21H30N7O17P3 + D-xylose_C5H10O5 <=> xylitol_C5H12O5 + NADP(+)_C21H28N7O17P3. Xylose reductase, encoded by AO090023000264.
- D-arabinose_C5H10O5 + NADP(+)_C21H28N7O17P3 => D-arabinono-1,4-lactone_C5H8O5 + NADPH_C21H30N7O17P3. D-Arabinose 1-dehydrogenase (NAD(P)), encoded by AO090009000563.
- D-arabinose_C5H10O5 + NADPH_C21H30N7O17P3 => D-arabinitol_C5H12O5 + NADP(+)_C21H28N7O17P3. Aldehyde reductase, encoded by AO090012000869.
- D-arabinitol_C5H12O5 + NAD(+)_C21H27N7O14P2 <=> NADH_C21H29N7O14P2 + D-xylulose_C5H10O5. D-arabinitol 4-dehydrogenase, encoded by AO090009000575.
- NADH_C21H29N7O14P2 + D-xylulose_C5H10O5 <=> NAD(+)_C21H27N7O14P2 + xylitol_C5H12O5. Xylitol dehydrogenase, encoded by AO090020000635.
- NADH_C21H29N7O14P2 + D-xylulose_C5H10O5 <=> NAD(+)_C21H27N7O14P2 + xylitol_C5H12O5. Xylitol dehydrogenase, encoded by AO090020000676.
- NADH_C21H29N7O14P2 + D-xylulose_C5H10O5 <=> NAD(+)_C21H27N7O14P2 + xylitol_C5H12O5. Xylitol dehydrogenase, encoded by AO090103000393.
- D-arabinitol_C5H12O5 + NAD(+)_C21H27N7O14P2 <=> NADH_C21H29N7O14P2 + D-xylulose_C5H10O5. D-arabinitol 4-dehydrogenase, encoded by AO090005001078.
- D-arabinitol_C5H12O5 + NAD(+)_C21H27N7O14P2 <=> NADH_C21H29N7O14P2 + D-xylulose_C5H10O5. D-arabinitol 4-dehydrogenase, encoded by AO090023000346.
- L-arabinitol_C5H12O5 + NAD(+)_C21H27N7O14P2 <=> L-xylulose_C5H10O5 + NADH_C21H29N7O14P2. D-arabinitol 4-dehydrogenase, encoded by AO090009000575.
- L-arabinitol_C5H12O5 + NAD(+)_C21H27N7O14P2 <=> L-xylulose_C5H10O5 + NADH_C21H29N7O14P2. D-arabinitol 4-dehydrogenase, encoded by AO090005001078.
- L-arabinitol_C5H12O5 + NAD(+)_C21H27N7O14P2 <=> L-xylulose_C5H10O5 + NADH_C21H29N7O14P2. D-arabinitol 4-dehydrogenase, encoded by AO090023000346.
- ATP_C10H16N5O13P3 + D-xylulose_C5H10O5 => ADP_C10H15N5O10P2 + D-xylulose 5-phosphate_C5H11O8P. D-xylulose kinase, encoded by AO090020000603.
- D-arabinose_C5H10O5 + NAD(+)_C21H27N7O14P2 => D-arabinono-1,4-lactone_C5H8O5 + NADH_C21H29N7O14P2. D-Arabinose 1-dehydrogenase (NAD(P)), encoded by AO090011000614.
- formaldehyde_CH2O + H2O_H2O + NAD(+)_C21H27N7O14P2 => formate_CH2O2 + NADH_C21H29N7O14P2. Formaldehyde dehydrogenase, encoded by AO090701000508.
- formaldehyde_CH2O + H2O_H2O + NAD(+)_C21H27N7O14P2 => formate_CH2O2 + NADH_C21H29N7O14P2. Formaldehyde dehydrogenase, encoded by AO090308000002.
- D-arabinose_C5H10O5 + NADPH_C21H30N7O17P3 => D-arabinitol_C5H12O5 + NADP(+)_C21H28N7O17P3. Xylose reductase, encoded by AO090023000264.
- D-arabinose_C5H10O5 + NADPH_C21H30N7O17P3 => D-arabinitol_C5H12O5 + NADP(+)_C21H28N7O17P3. Aldehyde reductase, encoded by AO090023000394.
- D-arabinose_C5H10O5 + NADPH_C21H30N7O17P3 => D-arabinitol_C5H12O5 + NADP(+)_C21H28N7O17P3. Aldehyde reductase, encoded by AO090020000624.
- L-arabinose_C5H10O5 + NADPH_C21H30N7O17P3 => L-arabinitol_C5H12O5 + NADP(+)_C21H28N7O17P3. Aldehyde reductase, encoded by AO090012000869.
- L-arabinose_C5H10O5 + NADPH_C21H30N7O17P3 => L-arabinitol_C5H12O5 + NADP(+)_C21H28N7O17P3. Xylose reductase, encoded by AO090023000264.
- L-arabinose_C5H10O5 + NADPH_C21H30N7O17P3 => L-arabinitol_C5H12O5 + NADP(+)_C21H28N7O17P3. Aldehyde reductase, encoded by AO090023000394.
- L-arabinose_C5H10O5 + NADPH_C21H30N7O17P3 => L-arabinitol_C5H12O5 + NADP(+)_C21H28N7O17P3. Aldehyde reductase, encoded by AO090020000624.